Pathway: 2-Oxocarboxylic acid metabolism - Pseudomonas savastanoi pv. savastanoi
KEGG pathway psav01210
Organism: Pseudomonas savastanoi pv. savastanoi (Prokaryotes > Bacteria > other Gammaproteobacteria > Pseudomonas)
The steps and any description are KEGG's general ones. This genome's genes are matched to them by orthology.
Only part of this genome's gene assignments is listed here.
Class: Pathway map

2-Oxocarboxylic acids, also called 2-oxo acids and alpha-keto acids, are the most elementary set of metabolites that includes pyruvate (2-oxopropanoate), 2-oxobutanoate, oxaloacetate (2-oxosuccinate) and 2-oxoglutarate. This diagram illustrates the architecture of chain extension and modification reaction modules for 2-oxocarboxylic acids. The chain extension module RM001 is a tricarboxylic pathway where acetyl-CoA derived carbon is used to extend the chain length by one. The chain modification modules RM002 (including RM032) and RM033, together with a reductive amination step (RC00006 or RC00036), generate basic and branched-chain amino acids, respectively. The modification module RM030 is used in the biosynthesis of glucosinolates, a class of plant secondary metabolites, for conversion to oxime followed by addition of thio-glucose moiety. Furthermore, the chain extension from 2-oxoadipate to 2-oxosuberate is followed by coenzyme B biosynthesis in methonogenic archaea.

Valine/isoleucine biosynthesis, pyruvate => valine / 2-oxobutanoate => isoleucine (module M00019, complete in this genome)
(1) Pyruvate => (S)-2-Acetolactate. (S)-2-Acetolactate + CO2 <=> 2 Pyruvate (R00226, EC 2.2.1.6). Catalysed by acetolactate synthase I/II/III large subunit: PSA3335_07800; acetolactate synthase I/III small subunit: PSA3335_07805.
(2) (S)-2-Acetolactate => 3-Hydroxy-3-methyl-2-oxobutanoic acid. Reaction R05071.
(3) 3-Hydroxy-3-methyl-2-oxobutanoic acid => (R)-2,3-Dihydroxy-3-methylbutanoate. Reaction R04440.
(4) (R)-2,3-Dihydroxy-3-methylbutanoate => 3-Methyl-2-oxobutanoic acid. (R)-2,3-Dihydroxy-3-methylbutanoate <=> 3-Methyl-2-oxobutanoic acid + H2O (R04441, EC 4.2.1.9). Catalysed by dihydroxy-acid dehydratase: PSA3335_24945.
(5) 3-Methyl-2-oxobutanoic acid <=> L-Valine. L-Valine + 2-Oxoglutarate <=> 3-Methyl-2-oxobutanoic acid + L-Glutamate (R01214, EC 2.6.1.42). Catalysed by branched-chain amino acid aminotransferase: PSA3335_02510, PSA3335_09600.
(6) New starting compound: 2-Oxobutanoate => (S)-2-Aceto-2-hydroxybutanoate. Pyruvate + 2-Oxobutanoate <=> (S)-2-Aceto-2-hydroxybutanoate + CO2 (R08648, EC 2.2.1.6). Catalysed by acetolactate synthase I/II/III large subunit: PSA3335_07800; acetolactate synthase I/III small subunit: PSA3335_07805.
(7) (S)-2-Aceto-2-hydroxybutanoate => (R)-3-Hydroxy-3-methyl-2-oxopentanoate. Reaction R05069.
(8) (R)-3-Hydroxy-3-methyl-2-oxopentanoate => (R)-2,3-Dihydroxy-3-methylpentanoate. Reaction R05068.
(9) (R)-2,3-Dihydroxy-3-methylpentanoate => (S)-3-Methyl-2-oxopentanoic acid. (R)-2,3-Dihydroxy-3-methylpentanoate <=> (S)-3-Methyl-2-oxopentanoic acid + H2O (R05070, EC 4.2.1.9). Catalysed by dihydroxy-acid dehydratase: PSA3335_24945.
(10) (S)-3-Methyl-2-oxopentanoic acid <=> L-Isoleucine. L-Isoleucine + 2-Oxoglutarate <=> (S)-3-Methyl-2-oxopentanoic acid + L-Glutamate (R02199, EC 2.6.1.42). Catalysed by branched-chain amino acid aminotransferase: PSA3335_02510, PSA3335_09600.

Ornithine biosynthesis, glutamate => ornithine (module M00028, complete in this genome)
(1) L-Glutamate => N-Acetyl-L-glutamate. Acetyl-CoA + L-Glutamate <=> CoA + N-Acetyl-L-glutamate (R00259, EC 2.3.1.1). Catalysed by glutamate N-acetyltransferase / amino-acid N-acetyltransferase: PSA3335_05435; amino-acid N-acetyltransferase: PSA3335_01695; N-acetylglutamate synthase: PSA3335_04470.
(2) N-Acetyl-L-glutamate => N-Acetyl-L-glutamate 5-phosphate. ATP + N-Acetyl-L-glutamate <=> ADP + N-Acetyl-L-glutamate 5-phosphate (R02649, EC 2.7.2.8). Catalysed by acetylglutamate kinase: PSA3335_25800.
(3) N-Acetyl-L-glutamate 5-phosphate => N-Acetyl-L-glutamate 5-semialdehyde. N-Acetyl-L-glutamate 5-semialdehyde + Orthophosphate + NADP+ <=> N-Acetyl-L-glutamate 5-phosphate + NADPH + H+ (R03443, EC 1.2.1.38). Catalysed by N-acetyl-gamma-glutamyl-phosphate reductase: PSA3335_03125.
(4) N-Acetyl-L-glutamate 5-semialdehyde => N-Acetylornithine. N-Acetylornithine + 2-Oxoglutarate <=> N-Acetyl-L-glutamate 5-semialdehyde + L-Glutamate (R02283, EC 2.6.1.11). Catalysed by acetylornithine/N-succinyldiaminopimelate aminotransferase: PSA3335_17255.
(5) N-Acetylornithine => L-Ornithine. N-Acetylornithine + H2O <=> Acetate + L-Ornithine (R00669, EC 3.5.1.16). Catalysed by acetylornithine deacetylase: PSA3335_00590, PSA3335_01700. Alternatively: N-Acetylornithine + L-Glutamate <=> L-Ornithine + N-Acetyl-L-glutamate (R02282, EC 2.3.1.35). Catalysed by glutamate N-acetyltransferase / amino-acid N-acetyltransferase: PSA3335_05435.

Citrate cycle, first carbon oxidation, oxaloacetate => 2-oxoglutarate (module M00010, complete in this genome)
(1) Oxaloacetate + Acetyl-CoA => Citrate. Citrate + CoA <=> Acetyl-CoA + H2O + Oxaloacetate (R00351, EC 2.3.3.5). Catalysed by 2-methylcitrate synthase: PSA3335_18625.
(2) Citrate => Isocitrate. Citrate <=> cis-Aconitate + H2O (R01325, EC 4.2.1.3). Catalysed by aconitate hydratase A / 2-methylisocitrate dehydratase: PSA3335_12140. Then: Isocitrate <=> cis-Aconitate + H2O (R01900, EC 4.2.1.3). Catalysed by aconitate hydratase A / 2-methylisocitrate dehydratase: PSA3335_12140. Alternatively: Citrate <=> Isocitrate (R01324, EC 4.2.1.3). Catalysed by aconitate hydratase A / 2-methylisocitrate dehydratase: PSA3335_12140.
(3) Isocitrate => 2-Oxoglutarate. Reaction R01899 then R00268 or R00267 or R00709.

Further reactions
* L-Aspartate 4-semialdehyde => L-2,4-Diaminobutanoate. L-Glutamate + L-Aspartate 4-semialdehyde <=> 2-Oxoglutarate + L-2,4-Diaminobutanoate (R06977, EC 2.6.1.76). Catalysed by diaminobutyrate-2-oxoglutarate transaminase: PSA3335_16180, PSA3335_19240.
* 2-Oxoglutarate <=> L-Glutamate. L-Alanine + 2-Oxoglutarate <=> Pyruvate + L-Glutamate (R00258, EC 2.6.1.2). Catalysed by alanine-synthesizing transaminase: PSA3335_22050.
* Links 2-Oxoglutarate + L-Phenylalanine and L-Glutamate + Phenylpyruvate. L-Phenylalanine + 2-Oxoglutarate <=> Phenylpyruvate + L-Glutamate (R00694, EC 2.6.1.1). Catalysed by aspartate aminotransferase: PSA3335_15585.
* Links 2-Oxoglutarate + L-Tyrosine and L-Glutamate + 3-(4-Hydroxyphenyl)pyruvate. L-Tyrosine + 2-Oxoglutarate <=> 3-(4-Hydroxyphenyl)pyruvate + L-Glutamate (R00734, EC 2.6.1.1). Catalysed by aspartate aminotransferase: PSA3335_15585.
* 2-Oxoglutarate => Succinyl-CoA. 2-Oxoglutarate + CoA + NAD+ <=> Succinyl-CoA + CO2 + NADH + H+ (R08549, EC 1.2.1.105). Catalysed by 2-oxoglutarate dehydrogenase E1 component: PSA3335_18925; 2-oxoglutarate dehydrogenase E2 component (dihydrolipoamide succinyltransferase): PSA3335_18920.
* 2-Oxoadipate => Glutaryl-CoA. 2-Oxoadipate + CoA + NAD+ <=> Glutaryl-CoA + CO2 + NADH + H+ (R01933, EC 1.2.1.-). Catalysed by 2-oxoglutarate dehydrogenase E2 component (dihydrolipoamide succinyltransferase): PSA3335_18920.
* Pyruvate => Acetyl-CoA. Pyruvate + CoA + NAD+ <=> Acetyl-CoA + CO2 + NADH + H+ (R00209, EC 1.2.1.104). Catalysed by pyruvate dehydrogenase E1 component: PSA3335_20655; pyruvate dehydrogenase E2 component (dihydrolipoyllysine-residue acetyltransferase): PSA3335_24680.
* 2-Oxobutanoate <=> (S)-2-Aminobutanoate. (S)-2-Aminobutanoate + 2-Oxoglutarate <=> 2-Oxobutanoate + L-Glutamate (R10991, EC 2.6.1.42). Catalysed by branched-chain amino acid aminotransferase: PSA3335_02510, PSA3335_09600.
* Oxaloacetate <=> L-Aspartate. L-Aspartate + 2-Oxoglutarate <=> Oxaloacetate + L-Glutamate (R00355, EC 2.6.1.1). Catalysed by aspartate aminotransferase: PSA3335_15585.
* 4-Methyl-2-oxopentanoate <=> L-Leucine. L-Leucine + 2-Oxoglutarate <=> 4-Methyl-2-oxopentanoate + L-Glutamate (R01090, EC 2.6.1.42). Catalysed by branched-chain amino acid aminotransferase: PSA3335_02510, PSA3335_09600.
* Links 2-Oxo-5-methylthiopentanoic acid and Homomethionine. 2-Oxo-5-methylthiopentanoic acid + L-Amino acid <=> Homomethionine + 2-Oxo acid (R08622, EC 2.6.1.-). Catalysed by branched-chain amino acid aminotransferase: PSA3335_02510, PSA3335_09600.
* Links 2-Oxo-6-methylthiohexanoic acid and Dihomomethionine. 2-Oxo-6-methylthiohexanoic acid + L-Amino acid <=> Dihomomethionine + 2-Oxo acid (R08626, EC 2.6.1.-). Catalysed by branched-chain amino acid aminotransferase: PSA3335_02510, PSA3335_09600.

Modules complete in this genome
* Valine/isoleucine biosynthesis, pyruvate => valine / 2-oxobutanoate => isoleucine (M00019)
* Ornithine biosynthesis, glutamate => ornithine (M00028)
* Citrate cycle, first carbon oxidation, oxaloacetate => 2-oxoglutarate (M00010)
* Citrate cycle, second carbon oxidation, 2-oxoglutarate => oxaloacetate (M00011)
